Pyrimidine metabolism in Clostridium perfringens (metagenomic species pangenome msp_0792)
Subsystem of Gut microbiome atlas model msp_0792, a genome-scale metabolic model of Clostridium perfringens (metagenomic species pangenome msp_0792). It holds 57 reactions.
The model file names no subsystems; reactions are grouped by the subsystem or pathway that their identifiers have in BiGG, VMH, KEGG or MetaCyc, so a group may be only a fragment of its pathway.

- ATP + 2'-Deoxy-5-hydroxymethylcytidine-5'-diphosphate <-> ADP + 2'-Deoxy-5-hydroxymethylcytidine-5'-triphosphate in the cytosol. rxn00107 (EC 2.7.4.6), no gene assigned.
- ATP + UDP <-> ADP + UTP in the cytosol. ATP:nucleoside-diphosphate phosphatransferase (EC 2.7.4.6), no gene assigned.
- UTP + Cytidine -> UDP + CMP in the cytosol. UTP:cytidine 5'-phosphotransferase (EC 2.7.1.48), no gene assigned.
- ATP + NH3 + UTP <-> ADP + Phosphate + CTP + 2 H+ in the cytosol. UTP:ammonia ligase(ADP-forming) (EC 6.3.4.2), no gene assigned.
- H2O + CTP -> PPi + CMP in the cytosol. CTP pyrophosphohydrolase (EC 3.6.1.8), no gene assigned.
- H2O + CTP + H+ -> NH3 + UTP in the cytosol. CTP aminohydrolase (EC 3.5.4.13), no gene assigned.
- H2O + ATP + L-Glutamine + UTP -> ADP + Phosphate + L-Glutamate + CTP + 2 H+ in the cytosol. UTP:ammonia ligase(ADP-forming) (EC 6.3.4.2), no gene assigned.
- ATP + CDP <-> ADP + CTP in the cytosol. ATP:nucleoside-diphosphate phosphatransferase (EC 2.7.4.6), no gene assigned.
- H2O + UTP -> PPi + UMP in the cytosol. Uridine triphosphate pyrophosphohydrolase (EC 3.6.1.8, 3.6.1.19), no gene assigned.
- ATP + UMP <-> ADP + UDP in the cytosol. ATP:nucleoside-phosphate phosphotransferase (EC 2.7.4.4, 2.7.4.14, 2.7.4.22, 2.7.4.-), no gene assigned.
- H2O + UMP -> Phosphate + H+ + Uridine in the cytosol. Uridine 5'-monophosphate phosphohydrolase (EC 3.1.3.5, 3.1.3.5), no gene assigned.
- ATP + Uridine -> ADP + UMP in the cytosol. ATP:uridine 5'-phosphotransferase (EC 2.7.1.48), no gene assigned.
- H+ + Orotidylic acid <-> CO2 + UMP in the cytosol. Orotidine-5'-phosphate carboxy-lyase (EC 4.1.1.23), no gene assigned.
- UTP + Uridine -> UDP + UMP in the cytosol. UTP:uridine 5'-phosphotransferase (EC 2.7.1.48), no gene assigned.
- GTP + Uridine -> GDP + UMP in the cytosol. GTP:uridine 5'-phosphotransferase (EC 2.7.1.48), no gene assigned.
- ITP + Uridine -> IDP + UMP in the cytosol. ITP:uridine 5'-phosphotransferase (EC 2.7.1.48), no gene assigned.
- Phosphate + H+ + Uridine <-> Uracil + Ribose 1-phosphate in the cytosol. Uridine:orthophosphate ribosyltransferase (EC 2.4.2.2, 2.4.2.3), no gene assigned.
- Uracil + PRPP -> PPi + UMP in the cytosol. UMP:pyrophosphate phosphoribosyltransferase (EC 2.4.2.9), no gene assigned.
- Phosphate + H+ + Deoxyuridine <-> Uracil + deoxyribose-1-phosphate in the cytosol. deoxyuridine:orthophosphate 2-deoxy-D-ribosyltransferase (EC 2.4.2.1, 2.4.2.4, 2.4.2.23, 2.4.2.2), no gene assigned.
- Phosphate + H+ + Thymidine <-> Thymine + deoxyribose-1-phosphate in the cytosol. Thymidine:orthophosphate deoxyribosyltransferase (EC 2.4.2.4), no gene assigned.
- Phosphate + H+ + Cytidine <-> Cytosine + Ribose 1-phosphate in the cytosol. Cytidine:orthophosphate alpha-D-ribosyltransferase (EC 2.4.2.2), no gene assigned.
- H2O + CMP <-> ribose-5-phosphate + Cytosine in the cytosol. Cytidine-5'-monophosphate phosphoribo(deoxyribo)hydrolase (EC 3.2.2.10), no gene assigned.
- H2O + H+ + Cytosine -> NH3 + Uracil in the cytosol. Cytosine aminohydrolase (EC 3.5.4.1), no gene assigned.
- dGTP + Uridine -> UMP + dGDP in the cytosol. dGTP:uridine 5'-phosphotransferase (EC 2.7.1.48), no gene assigned.
- Uridine + dUTP -> UMP + dUDP in the cytosol. dUTP:uridine 5'-phosphotransferase (EC 2.7.1.48), no gene assigned.
- ATP + dUMP <-> ADP + dUDP in the cytosol. ATP:dTMP phosphotransferase (EC 2.7.4.4, 2.7.4.9), no gene assigned.
- ATP + dUDP <-> ADP + dUTP in the cytosol. ATP:nucleoside-diphosphate phosphatransferase (EC 2.7.4.6), no gene assigned.
- H2O + dUTP -> PPi + dUMP in the cytosol. dUTP nucleotidohydrolase (EC 3.6.1.19, 3.6.1.23), no gene assigned.
- H2O + dUMP -> Phosphate + H+ + Deoxyuridine in the cytosol. 5'-nucleotidase (dUMP) (EC 3.1.3.5, 3.1.3.5), no gene assigned.
- ATP + Deoxyuridine -> ADP + dUMP in the cytosol. ATP:deoxyuridine 5'-phosphotransferase (EC 2.7.1.21), no gene assigned.
- dUTP + Cytidine -> CMP + dUDP in the cytosol. dUTP:cytidine 5'-phosphotransferase (EC 2.7.1.48), no gene assigned.
- UTP + trdrd -> H2O + dUTP + trdox in the cytosol. Ribonucleotide reductase: UTP (EC 1.17.4.2), no gene assigned.
- H2O + UDP-glucose -> Glucose-1-phosphate + UMP in the cytosol. UDPglucose pyrophosphohydrolase (EC 3.6.1.8, 3.6.1.9, 3.6.1.45), no gene assigned.
- H2O + CMP -> Phosphate + H+ + Cytidine in the cytosol. Cytidine-5'-monophosphate phosphohydrolase (EC 3.1.3.5, 3.1.3.5), no gene assigned.
- ATP + Cytidine -> ADP + CMP in the cytosol. ATP:cytidine 5'-phosphotransferase (EC 2.7.1.48), no gene assigned.
- GTP + Cytidine -> GDP + CMP in the cytosol. GTP:cytidine 5'-phosphotransferase (EC 2.7.1.48), no gene assigned.
- ITP + Cytidine -> CMP + IDP in the cytosol. ITP:cytidine 5'-phosphotransferase (EC 2.7.1.48), no gene assigned.
- H2O + H+ + Cytidine -> NH3 + Uridine in the cytosol. Cytidine aminohydrolase (EC 3.5.4.5), no gene assigned.
- dGTP + Cytidine -> CMP + dGDP in the cytosol. dGTP:cytidine 5'-phosphotransferase (EC 2.7.1.48), no gene assigned.
- ATP + CMP <-> ADP + CDP in the cytosol. ATP:CMP phosphotransferase (EC 2.7.4.14), no gene assigned.
- H2O + 2 ATP + L-Glutamine + H2CO3 -> 2 ADP + Phosphate + L-Glutamate + H+ + Carbamoylphosphate in the cytosol. Carbon-dioxide:L-glutamine amido-ligase (ADP-forming, (EC 6.3.5.5), no gene assigned.
- L-Aspartate + Carbamoylphosphate -> Phosphate + 2 H+ + N-Carbamoyl-L-aspartate in the cytosol. Carbamoyl-phosphate:L-aspartate carbamoyltransferase (EC 2.1.3.2), no gene assigned.
- H2O + S-Dihydroorotate <-> H+ + N-Carbamoyl-L-aspartate in the cytosol. (S)-Dihydroorotate amidohydrolase (EC 3.5.2.3), no gene assigned.
- H2O + H+ + 5-Methylcytosine -> NH3 + Thymine in the cytosol. 5-Methylcytosine aminohydrolase (EC 3.5.4.1), no gene assigned.
- NADH + H+ + Orotate -> NAD + S-Dihydroorotate in the cytosol. (S)-Dihydroorotate:(acceptor) oxidoreductase (EC 1.3.1.14, 1.3.99.11, 1.3.3.2), no gene assigned.
- PRPP + Orotate -> PPi + Orotidylic acid in the cytosol. Orotidine-5'-phosphate:pyrophosphate phosphoribosyltransferase (EC 2.4.2.10), no gene assigned.
- ATP + dTMP <-> ADP + dTDP in the cytosol. ATP:dTMP phosphotransferase (EC 2.7.4.12, 2.7.4.9), no gene assigned.
- H2O + Hydrouracil -> H+ + 3-Ureidopropanoate in the cytosol. 5,6-Dihydrouracil amidohydrolase (EC 3.5.2.2), no gene assigned.
- H2O + H+ + Deoxycytidine -> NH3 + Deoxyuridine in the cytosol. Deoxycytidine aminohydrolase (EC 3.5.4.14, 3.5.4.5), no gene assigned.
- H2O + Dihydrothymine -> H+ + 3-Ureidoisobutyrate in the cytosol. 5,6-Dihydrothymine amidohydrolase (EC 3.5.2.2), no gene assigned.
- ATP + Pseudouridine -> ADP + Pseudouridine 5'-phosphate in the cytosol. ATP:pseudouridine 5'-phosphotransferase (EC 2.7.1.83), no gene assigned.
- H2O + 2',3'-Cyclic UMP -> 3'-UMP in the cytosol. 2',3'-Cyclic UMP 3'-nucleotidohydrolase (EC 3.1.4.16), no gene assigned.
- H2O + 3'-UMP -> Phosphate + H+ + Uridine in the cytosol. Uridine 3'-monophosphate phosphohydrolase (EC 3.1.3.6), no gene assigned.
- H2O + 2',3'-Cyclic CMP -> 3'-CMP in the cytosol. 2',3'-Cyclic CMP 3'-nucleotidohydrolase (EC 3.1.4.16), no gene assigned.
- H2O + 3'-CMP -> Phosphate + H+ + Cytidine in the cytosol. Cytidine 3'-phosphate phosphohydrolase (EC 3.1.3.6), no gene assigned.
- NADP + trdrd -> NADPH + H+ + trdox in the cytosol. TRDR (EC 1.6.4.5, 1.8.1.9), no gene assigned.
- UDP + trdrd -> H2O + dUDP + trdox in the cytosol. 2'-Deoxyuridine 5'-diphosphate:oxidized-thioredoxin (EC 1.17.4.1), no gene assigned.